Nucleotide interconversion in Megasphaera elsdenii
Subsystem of panMegasphaera_elsdenii (korem-lab/pymgpipe), a genome-scale metabolic model of Megasphaera elsdenii. It holds 58 reactions and 27 genes.

- AMP + ATP <-> 2 ADP in the cytosol. Adenylate Kinase (EC 2.7.4.3), encoded by 907.4.1160_17.peg.
- AMP + triphosphate(5-) <-> ADP + Diphosphate in the cytosol. adenylate kinase (Inorganic triphosphate) (EC 2.7.4.3), encoded by g.28311.CDS.1882.
- AMP + GTP <-> ADP + GDP in the cytosol. Adentylate Kinase (GTP) (EC 2.7.4.10, 2.7.4.4), encoded by 907.4.1160_17.peg.
- ADPribose + H2O -> AMP + 2 H+ + alpha-D-Ribose 5-phosphate in the cytosol. ADPribose Diphosphatase (EC 3.6.1.13), encoded by g.28311.CDS.93.
- L-aspartate + GTP + IMP -> N6-(1,2-Dicarboxyethyl)-AMP + GDP + 2 H+ + phosphate in the cytosol. Adenylosuccinate Synthase (EC 6.3.4.4), encoded by 907.4.901.peg.
- H2O + adenosine 3,5-bismonophosphate(4-) -> AMP + phosphate in the cytosol. 3, 5-Bisphosphate Nucleotidase (EC 3.1.3.7, 3.1.3.97), no gene assigned.
- ATP + Cytidine -> ADP + CMP + H+ in the cytosol. ATPcytidine 5-Phosphotransferase (EC 2.7.1.213, 2.7.1.48), encoded by g.28311.CDS.1034.
- Cytidine + GTP -> CMP + GDP + H+ in the cytosol. cytidine kinase (GTP) (EC 2.7.1.213, 2.7.1.48), encoded by g.28311.CDS.1034.
- ATP + CMP <-> ADP + CDP in the cytosol. Cytidylate Kinase (CMP) (EC 2.7.4.14, 2.7.4.25), encoded by g.28311.CDS.1090 or g.28311.CDS.1515 or g.28311.CDS.174.
- AMP + CTP <-> ADP + CDP in the cytosol. adenylate kinase (CTP), encoded by 907.4.1160_17.peg.
- ATP + CDP <-> ADP + CTP in the cytosol. Nucleoside-Diphosphate Kinase (ATP:CDP) (EC 2.7.4.6), no gene assigned.
- CTP + H2O + H+ -> Ammonium + UTP in the cytosol. dCTP deaminase (EC 3.5.4.13), encoded by g.28311.CDS.725.
- ATP + Ammonium + UTP -> ADP + CTP + 2 H+ + phosphate in the cytosol. CTP Synthase (NH3) (EC 6.3.4.2), encoded by g.28311.CDS.685.
- CTP + Reduced thioredoxin -> dCTP + H2O + Oxidized thioredoxin in the cytosol. ribonucleoside-triphosphate reductase (CTP) (EC 1.17.4.2), encoded by g.28311.CDS.853 or g.28311.CDS.660 or g.28311.CDS.658.
- AMP + dCTP <-> ADP + dCDP in the cytosol. adenylate kinase (dCTP), encoded by 907.4.1160_17.peg.
- ATP + dCMP <-> ADP + dCDP in the cytosol. Cytidylate Kinase (dCMP) (EC 2.7.4.13, 2.7.4.14, 2.7.4.25), encoded by g.28311.CDS.1090 or g.28311.CDS.1515 or g.28311.CDS.174.
- ATP + dCDP <-> ADP + dCTP in the cytosol. Nucleoside-Diphosphate Kinase (ATP:dCDP) (EC 2.7.4.6), no gene assigned.
- dCTP + H2O + H+ -> dUTP + Ammonium in the cytosol. dCTP deaminase (EC 3.5.4.13), encoded by g.28311.CDS.725.
- AMP + dUTP <-> ADP + dUDP in the cytosol. adenylate kinase (dUTP), encoded by 907.4.1160_17.peg.
- ATP + dUDP <-> ADP + dUTP in the cytosol. Nucleoside-Diphosphate Kinase (ATP:dUDP) (EC 2.7.4.6), no gene assigned.
- Cytidine + UTP -> CMP + H+ + UDP in the cytosol. UTPcytidine 5-phosphotransferase, encoded by g.28311.CDS.1034.
- ATP + UDP <-> ADP + UTP in the cytosol. Nucleoside-Diphosphate Kinase (ATP:UDP) (EC 2.7.4.6), no gene assigned.
- Reduced thioredoxin + UTP -> dUTP + H2O + Oxidized thioredoxin in the cytosol. ribonucleoside-triphosphate reductase (UTP) (EC 1.17.4.2), encoded by g.28311.CDS.853 or g.28311.CDS.660 or g.28311.CDS.658.
- AMP + UTP <-> ADP + UDP in the cytosol. Uridine triphosphate:AMP phosphotransferase, encoded by 907.4.1160_17.peg.
- ATP + dGMP <-> ADP + dGDP in the cytosol. Deoxyguanylate Kinase (dGMP:ATP) (EC 2.7.4.12, 2.7.4.13, 2.7.4.8), encoded by g.28311.CDS.1976.
- AMP + dGTP <-> ADP + dGDP in the cytosol. adenylate kinase (dGTP), encoded by 907.4.1160_17.peg.
- ATP + dGDP <-> ADP + dGTP in the cytosol. Nucleoside-Diphosphate Kinase (ATP:dGDP) (EC 2.7.4.6), no gene assigned.
- Deoxyuridine + phosphate <-> 2-Deoxy-D-ribose 1-phosphate + uracil in the cytosol. Deoxyuridine Phosphorylase (EC 2.4.2.1, 2.4.2.2, 2.4.2.3), encoded by g.28311.CDS.292 or (g.28311.CDS.1018 or g.28311.CDS.1230).
- H2O + IMP + NAD+ -> H+ + NADH + Xanthosine 5-phosphate in the cytosol. IMP Dehydrogenase (EC 1.1.1.205), encoded by 907.4.1626_21.peg.
- ATP + L-glutamine + H2O + Xanthosine 5-phosphate -> AMP + L-glutamate + GMP + 2 H+ + Diphosphate in the cytosol. GMP Synthase (EC 6.3.5.2), encoded by 907.4.23_17.peg.
- ATP + GMP <-> ADP + GDP in the cytosol. Guanylate Kinase (GMP:ATP) (EC 2.7.4.8), encoded by g.28311.CDS.1976.
- dATP + GMP <-> dADP + GDP in the cytosol. guanylate kinase (GMPdATP) (EC 2.7.4.8), encoded by g.28311.CDS.1976.
- AMP + dATP <-> ADP + dADP in the cytosol. adenylate kinase (dATP), encoded by 907.4.1160_17.peg.
- ATP + dADP <-> ADP + dATP in the cytosol. Nucleoside-Diphosphate Kinase (ATP:dADP) (EC 2.7.4.6), no gene assigned.
- ATP + dAMP(2-) <-> ADP + dADP in the cytosol. ATP:AMP Phosphotransferase Ec:2.7.4.11, encoded by g.28311.CDS.1882.
- GMP + H2O -> Guanosine + phosphate in the cytosol. 5-Nucleotidase (GMP) (EC 3.1.3.5), encoded by g.28311.CDS.2075.
- H2O + Xanthosine 5-phosphate -> phosphate + xanthosine in the cytosol. 5-Nucleotidase (XMP) (EC 3.1.3.5), encoded by g.28311.CDS.2075.
- phosphate + xanthosine <-> alpha-D-Ribose 1-phosphate + Xanthine in the cytosol. Purine-Nucleoside Phosphorylase (Xanthosine) (EC 2.4.2.-, 2.4.2.1), encoded by g.28311.CDS.1018 or g.28311.CDS.1230.
- Adenosine + phosphate <-> Adenine + alpha-D-Ribose 1-phosphate in the cytosol. Purine-Nucleoside Phosphorylase (Adenosine) (EC 2.4.2.1), encoded by g.28311.CDS.1018 or g.28311.CDS.1230.
- Adenine + H2O + H+ -> Hypoxanthine + Ammonium in the cytosol. adenine deaminase (EC 3.5.4.2), encoded by g.28311.CDS.2019.
- H2O + Hypoxanthine + NAD+ -> H+ + NADH + Xanthine in the cytosol. hypoxanthine dehydrogenase (EC 1.17.1.4), encoded by g.28311.CDS.1353.
- ATP + GDP <-> ADP + GTP in the cytosol. Nucleoside-Diphosphate Kinase (ATP:GDP) (EC 2.7.4.6), no gene assigned.
- AMP + H2O -> Adenosine + phosphate in the cytosol. 5-Nucleotidase (AMP) (EC 3.1.3.5), encoded by g.28311.CDS.2075.
- Adenosine + ATP -> ADP + AMP + H+ in the cytosol. Adenosine Kinase (EC 2.7.1.20, 2.7.1.74), no gene assigned.
- dGMP + H2O -> Deoxyguanosine + phosphate in the cytosol. 5-Nucleotidase (dGMP) (EC 3.1.3.5, 3.1.3.89), encoded by g.28311.CDS.2075.
- ATP + Reduced thioredoxin -> dATP + H2O + Oxidized thioredoxin in the cytosol. ribonucleoside-triphosphate reductase (ATP) (EC 1.17.4.2), encoded by g.28311.CDS.853 or g.28311.CDS.660 or g.28311.CDS.658.
- GTP + Reduced thioredoxin -> dGTP + H2O + Oxidized thioredoxin in the cytosol. ribonucleoside-triphosphate reductase (GTP) (EC 1.17.4.2), encoded by g.28311.CDS.853 or g.28311.CDS.660 or g.28311.CDS.658.
- ATP + H+ + sulfate -> 5-adenylyl sulfate(2-) + Diphosphate in the cytosol. Sulfate Adenylyltransferase (EC 2.7.7.4), encoded by 907.4.2049_9.peg or 907.4.2050_10.peg.
- dUMP + 5,10-Methylenetetrahydrofolate -> 7,8-Dihydrofolate + dTMP in the cytosol. Thymidylate Synthase (EC 2.1.1.45), encoded by 907.4.1756_20.peg.
- ATP + dTMP -> ADP + dTDP in the cytosol. DTMP Kinase (EC 2.7.4.12, 2.7.4.13, 2.7.4.9), encoded by g.28311.CDS.447.
- AMP + dTTP <-> ADP + dTDP in the cytosol. adenylate kinase (dTTP), encoded by 907.4.1160_17.peg.
- ATP + dTDP <-> ADP + dTTP in the cytosol. Nucleoside-Diphosphate Kinase (ATP:dTDP) (EC 2.7.4.6), no gene assigned.
- ATP + UMP <-> ADP + UDP in the cytosol. UMP Kinase (EC 2.7.4.14, 2.7.4.22, 2.7.4.4), encoded by g.28311.CDS.2158.
- ATP + dUMP -> ADP + dUDP in the cytosol. uridylate kinase dUMP, no gene assigned.
- Cytidine + ITP(3-) -> CMP + H+ + IDP(3-) in the cytosol. ITPcytidine 5-phosphotransferase, encoded by g.28311.CDS.1090 or g.28311.CDS.1515 or g.28311.CDS.174.
- ATP + IDP(3-) <-> ADP + ITP(3-) in the cytosol. Nucleoside-Diphosphate Kinase (ATP:IDP) (EC 2.7.4.6), no gene assigned.
- ATP + 2-deoxyadenosine -> ADP + dAMP(2-) + H+ in the cytosol. Deoxyadenosine Kinase (EC 2.7.1.145, 2.7.1.74, 2.7.1.76), no gene assigned.
- dAMP(2-) + H2O -> 2-deoxyadenosine + phosphate in the cytosol. 5-Nucleotidase (dAMP) (EC 3.1.3.5, 3.1.3.89), encoded by g.28311.CDS.2075.